EMBL GEMs Nostoc azollae 0708: Methionine Metabolism
Organism: Nostoc azollae 0708
9 reactions and 9 genes.
The model file names no subsystems; reactions are grouped by the subsystem or pathway that their identifiers have in BiGG, VMH, KEGG or MetaCyc, so a group may be only a fragment of its pathway.

1. Adenosylhomocysteinase, EC 3.3.1.1
   S-Adenosyl-L-homocysteine + H2O ⇌ Adenosine + L-Homocysteine  (cytosol)
   Genes: WP_013190284.1

2. Methionine synthase, EC 2.1.1.13
   5-Methyltetrahydrofolate + L-Homocysteine → H+ + L-Methionine + 5,6,7,8-Tetrahydrofolate  (cytosol)
   Genes: WP_013190844.1

3. Methionine adenosyltransferase, EC 2.5.1.6
   ATP + H2O + L-Methionine → S-Adenosyl-L-methionine + Phosphate + Diphosphate  (cytosol)
   Genes: WP_013190596.1 or WP_013193001.1

4. Cytosine 5 methyltransferase, EC 2.1.1.37
   S-Adenosyl-L-methionine + Cytosine ⇌ S-Adenosyl-L-homocysteine + H+ + 5-Methylcytosine  (cytosol)
   Genes: WP_085940214.1

5. Methionine g lyase, EC 4.4.1.11
   H2O + L-Methionine → 2-Oxobutanoate + Ammonium + Methanethiol  (cytosol)
   Genes: WP_013192164.1

6. Methionine oxidation (spontaneous)
   Hydrogen peroxide + L-Methionine → H2O + L-Methionine Sulfoxide  (cytosol)
   Genes: none (spontaneous)

7. L-methionine-S-oxide reductase, EC 1.8.4.14
   L-Methionine Sulfoxide + Reduced thioredoxin → H2O + L-Methionine + Oxidized thioredoxin  (cytosol)
   Genes: WP_013190332.1 and WP_013192001.1

8. Methionine oxidation 2 (spontaneous)
   Hydrogen peroxide + L-Methionine → H2O + L-methionine-R-sulfoxide  (cytosol)
   Genes: none (spontaneous)

9. L-methionine-R-sulfoxide reductase, EC 1.8.4.14
   L-methionine-R-sulfoxide + Reduced thioredoxin → H2O + L-Methionine + Oxidized thioredoxin  (cytosol)
   Genes: WP_013189815.1 or (WP_013189815.1 and WP_013190332.1)

Genes: WP_013190284.1, WP_085940214.1, WP_013190596.1, WP_013193001.1, WP_013192164.1, WP_013190844.1, WP_013190332.1, WP_013192001.1, WP_013189815.1